Cardiolipin Biosynthesis CL(8:0/17:0/21:0/i-24:0) (PW307736)

Organism: Mus musculus
Category: Metabolic
Propagated by homology from PW225772

Description
Cardiolipin (CL) is an important component of the inner mitochondrial membrane where it constitutes about 20% of the total lipid composition. It is essential for the optimal function of numerous enzymes that are involved in mitochondrial energy metabolism (Wikipedia). Cardiolipin biosynthesis occurs mainly in the mitochondria, but there also exists an alternative synthesis route for CDP-diacylglycerol that takes place in the endoplasmic reticulum. This second route may supplement this pathway. All membrane-localized enzymes are coloured dark green in the image. First, dihydroxyacetone phosphate (or glycerone phosphate) from glycolysis is used by the cytosolic enzyme glycerol-3-phosphate dehydrogenase [NAD(+)] to synthesize sn-glycerol 3-phosphate. Second, the mitochondrial outer membrane enzyme glycerol-3-phosphate acyltransferase esterifies an acyl-group to the sn-1 position of sn-glycerol 3-phosphate to form 1-acyl-sn-glycerol 3-phosphate (lysophosphatidic acid or LPA). Third, the enzyme 1-acyl-sn-glycerol-3-phosphate acyltransferase converts LPA into phosphatidic acid (PA or 1,2-diacyl-sn-glycerol 3-phosphate) by esterifying an acyl-group to the sn-2 position of the glycerol backbone. PA is then transferred to the inner mitochondrial membrane to continue cardiolipin synthesis. Fourth, magnesium-dependent phosphatidate cytidylyltransferase catalyzes the conversion of PA into CDP-diacylglycerol. Fifth, CDP-diacylglycerol--glycerol-3-phosphate 3-phosphatidyltransferase synthesizes phosphatidylglycerophosphate (PGP). Sixth, phosphatidylglycerophosphatase and protein-tyrosine phosphatase dephosphorylates PGP to form phosphatidylglycerol (PG). Last, cardiolipin synthase catalyzes the synthesis of cardiolipin by transferring a phosphatidyl group from a second CDP-diacylglycerol to PG. It requires a divalent metal cation cofactor.